Alanine, aspartate and glutamate metabolism in an organism or community that the file does not name
Subsystem of 2014_11_19_rxns_removed (marichards/methanococcus), a genome-scale metabolic model of an organism or community that the file does not name. It holds 9 reactions and 14 genes.
The model file names no subsystems; reactions are grouped by the subsystem or pathway that their identifiers have in BiGG, VMH, KEGG or MetaCyc, so a group may be only a fragment of its pathway.

1. L-Citrulline:L-aspartate ligase (AMP-forming) (rxn01434_c0), EC 6.3.4.5
   ATP + L-Aspartate + Citrulline <-> L-Argininosuccinate + PPi + AMP  (cytosol)
   Genes: mmp0073

2. N-(L-Argininosuccinate) arginie-lyase (rxn00802_c0), EC 4.3.2.1
   L-Argininosuccinate <-> Fumarate + L-Arginine  (cytosol)
   Genes: mmp0013

3. L-Alanine:NAD+ oxidoreductase (deaminating) (rxn00278_c0), EC 1.4.1.1
   H2O + L-Alanine + NAD <-> H + NADH + NH3 + Pyruvate  (cytosol)
   Genes: mmp1513

4. L-Aspartate:ammonia ligase (AMP-forming) (rxn00340_c0), EC 6.3.1.1
   ATP + L-Aspartate + NH3 -> PPi + AMP + L-Asparagine  (cytosol)
   Genes: mmp0918

5. L-Glutamate:ammonia ligase (ADP-forming) (rxn00187_c0), EC 6.3.1.2
   ATP + NH3 + L-Glutamate -> H + Phosphate + ADP + L-Glutamine  (cytosol)
   Genes: mmp1206

6. L-Glutamine:D-fructose-6-phosphate aminotransferase (hexose (rxn00555_c0), EC 2.6.1.16
   D-fructose-6-phosphate + L-Glutamine <-> L-Glutamate + D-Glucosamine_phosphate  (cytosol)
   Genes: mmp1680

7. L-Aspartate:2-oxoglutarate aminotransferase (rxn00260_c0), EC 2.6.1.1
   L-Aspartate + 2-Oxoglutarate <-> Oxaloacetate + L-Glutamate  (cytosol)
   Genes: mmp1396 or mmp1216 or mmp1072 or mmp0391 or mmp1527

8. L-Glutamate:NADP+ oxidoreductase (transaminating) (rxn00085_c0), EC 1.4.1.13
   NADP + 2 L-Glutamate <-> H + NADPH + L-Glutamine + 2-Oxoglutarate  (cytosol)
   Genes: mmp0082 and mmp0081 and mmp0080

9. L-aspartate:L-glutamine amido-ligase (AMP-forming) (rxn00416_c0), EC 6.3.5.4
   H2O + ATP + L-Aspartate + L-Glutamine -> PPi + L-Glutamate + AMP + L-Asparagine  (cytosol)
   Genes: mmp0918